Pathway: Vancomycin resistance - Brucella suis ZW046
KEGG pathway bsg01502
Organism: Brucella suis ZW046 (Prokaryotes > Bacteria > Alphaproteobacteria > Brucella)
Derived from the reference map by orthology, which does not show that the pathway is active here.
Class: Human Diseases > Drug resistance: antimicrobial

Vancomycin (VCM) is a glycopeptide antibiotic agent that inhibits the synthesis of peptidolgycan in the production of bacterial cell walls. It is active in most Gram-positive bacteria and acts by binding to the D-Ala-D-Ala C-terminus of pentapeptide, thus blocking the addition of subunits to the peptidoglycan backbone. The resistance to VCM was first described among enterococci in the late 1980s in Europe. Subsequently, vancomycin-resistant enteococci (VRE) have been observed in many countries. The genes encoding resistance are carried on plasmids that can tranfer themselves from cell to cell and on tranponsons that can jump from plamids to the chromosome. Up to now, at least six resistance operon types are characterized, namely VanA, VanB, VanC, VanD, VanE and VanG. The VanA and VanB operons are detected on plasmids or in the chromosome, whereas the rest are found in the chromosome. In addition, Streptomyces, which is non-pathogenic, non-glycopeptide-producing actinomycete, also shows high-level resistance to VCM. In Streptomyces, novel genes (vanK and vanJ) are characterized with no counterparts found in the resistance clusters of pathogenic bacteria. The expression of vancomycin resistance pathway is induced by the VanS-VanR two component system, and D-Ala-D-Lac or D-Ala-D-Ser dipsipeptides are formed in place of D-Ala-D-Ala dipeptide. Thus, VCM cannot bind to pentadepsipeptide[D-Lac] or pentadepsipeptide[D-Ser]. The D-Ala-D-Lac variation shows high levels of resistance to VCM, especially in VanA type, wheras the D-Ala-D-Ser variation shows low levels of resistance. The modified pepidoglycan can interact with cross-linking enzymes (PBPs), thus cell wall is successfully formed.

Genes
- IY72_06035: D-alanine--D-alanine ligase [K01921; EC 6.3.2.4]
- IY72_06780: D-alanine--D-alanine ligase [K01921; EC 6.3.2.4]
- IY72_15550: alanine racemase [K01775; EC 5.1.1.1]
- IY72_06815: UDP-N-acetylmuramoylalanyl-D-glutamyl-2,6-diaminopimelate--D-alanyl-D-alanine ligase [K01929; EC 6.3.2.10]
- mraY (IY72_06810): phospho-N-acetylmuramoyl-pentapeptide-transferase [K01000; EC 2.7.8.13]
- IY72_06795: UDP-diphospho-muramoylpentapeptide beta-N-acetylglucosaminyltransferase [K02563; EC 2.4.1.227]
